Tyrosine metabolism in Actinomyces israelii
Subsystem of 1659.4 (emmamglass/Bacterial_Pathogens_GENRE_Database), a genome-scale metabolic model of Actinomyces israelii. It holds 3 reactions and 2 genes.
The model file names no subsystems; reactions are grouped by the subsystem or pathway that their identifiers have in BiGG, VMH, KEGG or MetaCyc, so a group may be only a fragment of its pathway.
Gene identifiers with a prefix, such as hya:HY04AAS1_1631, appear to be sequence matches in KEGG and can belong to other species.

- 3,4-Dihydroxymandelaldehyde + NADH + H+ <-> 3,4-Dihydroxyphenylethyleneglycol + NAD in the cytosol. 3,4-Dihydroxyphenylglycolaldehyde Reductase (EC 1.1.1.1), encoded by hya:HY04AAS1_1631.
- 5-Carboxy-2-oxohept-3-enedioate + H+ -> 2-Hydroxyhepta-2,4-dienedioate + CO2 in the cytosol. 5-Oxopent-3-ene-1,2,5-tricarboxylate carboxy-lyase (EC 4.1.1.68), encoded by aac:Aaci_0337.
- 2-Oxohept-3-enedioate <-> 2-Hydroxyhepta-2,4-dienedioate in the cytosol. rxn02885 (EC 5.3.2.M1, 5.3.3.-), encoded by aac:Aaci_0337.

Genes: hya:HY04AAS1_1631, aac:Aaci_0337